A KEGG organism pathway
Organism: Lentilactobacillus buchneri NRRL B-30929 (Prokaryotes > Bacteria > Bacilli > Lentilactobacillus)
Genes are placed on KEGG's reference pathway by orthology. The organism may not use every step.

Reactions
L-Glutamate => gamma-L-Glutamyl-L-cysteine. ATP + L-Glutamate + L-Cysteine <=> ADP + Orthophosphate + gamma-L-Glutamyl-L-cysteine (R00894, EC 6.3.2.2). Catalysed by glutamate---cysteine ligase: Lbuc_0215, Lbuc_0216, Lbuc_0222, Lbuc_0674.
NADPH + Glutathione disulfide => NADP+ + Glutathione. 2 Glutathione + NADP+ <=> Glutathione disulfide + NADPH + H+ (R00115, EC 1.8.1.7). Catalysed by glutathione reductase (NADPH): Lbuc_0294, Lbuc_1613.
Glutathione => Glutathione disulfide. Hydrogen peroxide + 2 Glutathione <=> Glutathione disulfide + 2 H2O (R00274, EC 1.11.1.9). Catalysed by glutathione peroxidase: Lbuc_0303.
Cys-Gly => Glycine + L-Cysteine. Cys-Gly + H2O <=> L-Cysteine + Glycine (R00899, EC 3.4.11.2). Catalysed by aminopeptidase N: Lbuc_1801.
R-S-Cysteinylglycine => S-Substituted L-cysteine + Glycine. R-S-Cysteinylglycine + H2O <=> S-Substituted L-cysteine + Glycine (R04951, EC 3.4.11.2). Catalysed by aminopeptidase N: Lbuc_1801.
NADP+ => NADPH. 6-Phospho-D-gluconate + NADP+ <=> D-Ribulose 5-phosphate + CO2 + NADPH + H+ (R01528, EC 1.1.1.44). Catalysed by 6-phosphogluconate dehydrogenase: Lbuc_2117, Lbuc_2157.
NADP+ => NADPH. beta-D-Glucose 6-phosphate + NADP+ <=> D-Glucono-1,5-lactone 6-phosphate + NADPH + H+ (R02736, EC 1.1.1.363, 1.1.1.49). Catalysed by glucose-6-phosphate 1-dehydrogenase: Lbuc_2156.

This pathway is Glutathione metabolism - Lentilactobacillus buchneri NRRL B-30929.
KEGG pathway lbh00480
Class: Metabolism > Metabolism of other amino acids
